One subsystem of AGORA2 Streptococcus pneumoniae GA47439, a genome-scale metabolic model of Streptococcus pneumoniae GA47439, version 2.01: 8 reactions and 7 genes.

1. 4-hydroxy-tetrahydrodipicolinate synthase
   L-Aspartate 4-semialdehyde + Pyruvate ⇌ 4-hydroxy-tetrahydrodipicolinate + Water + proton  (cytosol)
   Genes: 760860.3.939.peg

2. 4-hydroxy-tetrahydrodipicolinate reductase
   4-hydroxy-tetrahydrodipicolinate + proton + Nicotinamide adenine dinucleotide - reduced ⇌ Water + Nicotinamide adenine dinucleotide + 2,3,4,5-Tetrahydrodipicolinate  (cytosol)
   Genes: 760860.3.1425.peg

3. L,L-diaminopimelate aminotransferase (irreversible)
   L-glutamate + Water + proton + 2,3,4,5-Tetrahydrodipicolinate → LL-2,6-Diaminoheptanedioate + 2-Oxoglutarate  (cytosol)
   Genes: 760860.3.1932.peg

4. Acetyl-L,L-diaminopimelate aminotransferase, EC 2.6.1.-
   2-Oxoglutarate + N6-Acetyl-LL-2,6-diaminoheptanedioate ⇌ N Acetyl L 2 amino 6 oxopimelate + L-glutamate  (cytosol)
   Genes: 760860.3.1931.peg

5. 2,3,4,5-Tetrahydrodipicolinate conversion to L-2-Amino-6-oxopimelate (spontaneous)
   Water + proton + 2,3,4,5-Tetrahydrodipicolinate → L-2-Amino-6-oxopimelate  (cytosol)

6. N-acetyl-L,L-diaminopimelate deacetylase irreversible
   Water + N6-Acetyl-LL-2,6-diaminoheptanedioate → LL-2,6-Diaminoheptanedioate + Acetate  (cytosol)
   Genes: SPAR119_RS12615

7. diaminopimelate decarboxylase, EC 4.1.1.20
   meso-2,6-Diaminoheptanedioate + proton → Carbon dioxide + L-lysine  (cytosol)
   Genes: SPAR119_RS11915

8. lysine decarboxylase, EC 4.1.1.18
   proton + L-lysine → 1,5-Diaminopentane + Carbon dioxide  (cytosol)
   Genes: SPAR119_RS07090

Genes: 760860.3.1932.peg, 760860.3.1425.peg, 760860.3.939.peg, 760860.3.1931.peg, SPAR119_RS12615, SPAR119_RS11915, SPAR119_RS07090

Subsystem: Lysine metabolism